Nucleotides in Thiobacillus denitrificans DSM 12475
Subsystem of EMBL GEMs Thiobacillus denitrificans DSM 12475, a genome-scale metabolic model of Thiobacillus denitrificans DSM 12475. It holds 3 reactions and 3 genes.
The model file names no subsystems; reactions are grouped by the subsystem or pathway that their identifiers have in BiGG, VMH, KEGG or MetaCyc, so a group may be only a fragment of its pathway.

1. Adenylate kinase
   CMP + CTP <=> 2 CDP  (cytosol)
   Genes: WP_018077265.1

2. Adenylate kinase
   CTP + DCMP <=> CDP + DCDP  (cytosol)
   Genes: WP_018077265.1

3. Sulfate adenylyltransferase, EC 2.7.7.4
   ATP + H+ + Sulfate => Adenosine 5'-phosphosulfate + Diphosphate  (cytosol)
   Genes: WP_018076903.1 or WP_018078910.1